One subsystem of AGORA2 Blautia producta DSM 2950, a genome-scale metabolic model of Blautia producta DSM 2950, version 2.01: 26 reactions and 19 genes.

reaction | equation | compartment | EC | gene rule | PMID
(R)-2,3-Dihydroxy-3-methylpentanoate:NADP+ oxidoreductase | (R)-2,3-Dihydroxy-3-methylpentanoate + NADP+ <-> (R)-3-Hydroxy-3-methyl-2-oxopentanoate + H+ + NADPH | cytosol | 1.1.1.86 | g.29565.CDS.865 | -
(S)-2-Aceto-2-hydroxybutanoate isomerase | (S)-2-Aceto-2-hydroxybutanoate <-> (R)-3-Hydroxy-3-methyl-2-oxopentanoate | cytosol | 1.1.1.86, 5.4.99.3 | g.29565.CDS.865 | -
acyl-CoA dehydrogenase (Isobutiryl-CoA) | 2 isobutyryl-CoA(4-) + O2 -> 2 2-Methylprop-2-enoyl-CoA + 2 H2O | cytosol | 1.3.8.1 | g.29565.CDS.1393 | -
dihydroxy-acid dehydratase (2,3-dihydroxy-3-methylbutanoate) | (R)-2,3-Dihydroxy-3-methylbutanoate -> 3-methyl-2-oxobutanoate + H2O | cytosol | 4.2.1.9 | g.29565.CDS.5363 or g.29565.CDS.3789 or g.29565.CDS.4769 or g.29565.CDS.4052 | -
3-methyl-2-oxobutanoate synthase | 3-Carboxy-3-hydroxy-4-methylpentanoate + CoA + H+ <-> 3-methyl-2-oxobutanoate + Acetyl-CoA + H2O | cytosol | 2.3.3.13, 4.1.3.12 | g.29565.CDS.985 | -
Valine Transaminase | 2-Oxoglutarate + L-valine <-> 3-methyl-2-oxobutanoate + L-glutamate | cytosol | 2.6.1.42, 2.6.1.6 | g.29565.CDS.2767 | -
Isoleucine Transaminase | 2-Oxoglutarate + L-isoleucine <-> 3-methyl-2-oxopentanoate + L-glutamate | cytosol | 2.6.1.42 | g.29565.CDS.2767 | -
2-oxoisovalerate dehydrogenase (acylating; 3-methyl-2-oxopentanoate) | 3-methyl-2-oxopentanoate + CoA + NAD+ -> 2-methylbutanoyl-CoA(4-) + CO2 + NADH | cytosol | 1.2.1.25 | - | -
(S)-2-methylbutanoyl-CoA:oxygen 2,3-oxidoreductase | 2 2-methylbutanoyl-CoA(4-) + O2 -> 2 2-methylcrotonoyl-CoA(4-) + 2 H2O | cytosol | 1.3.8.1 | g.29565.CDS.1393 | -
Leucine Transaminase | 2-Oxoglutarate + L-leucine <-> 4-methyl-2-oxopentanoate + L-glutamate | cytosol | 2.6.1.42, 2.6.1.6, 2.6.1.67 | g.29565.CDS.2767 | -
2-oxoisovalerate dehydrogenase (acylating; 4-methyl-2-oxopentaoate) | 4-methyl-2-oxopentanoate + CoA + NAD+ <-> CO2 + Isovaleryl-CoA + NADH | cytosol | 1.2.1.25 | - | -
Dihydroxy-acid dehydratase (2,3-dihydroxy-3-methylpentanoate) | (R)-2,3-Dihydroxy-3-methylpentanoate -> 3-methyl-2-oxopentanoate + H2O | cytosol | 4.2.1.9 | g.29565.CDS.5363 or g.29565.CDS.3789 or g.29565.CDS.4769 or g.29565.CDS.4052 | -
3 hydroxyisobutyrate dehydrogenase | 3-hydroxy-2-methylpropanoate + NAD+ -> 2-methyl-3-oxopropanoate + H+ + NADH | cytosol | 1.1.1.31 | g.29565.CDS.1572 | -
methylmalonate-semialdehyde dehydrogenase | 2-methyl-3-oxopropanoate + CoA + NAD+ -> CO2 + NADH + Propanoyl-CoA | cytosol | 1.2.1.27 | g.29565.CDS.815 | -
3-isopropylmalate dehydrogenase (EC 1.1.1.85) | 3-Carboxy-2-hydroxy-4-methylpentanoate + NAD+ <-> 3-Carboxy-4-methyl-2-oxopentanoate + H+ + NADH | cytosol | 1.1.1.85 | g.29565.CDS.4405 | -
3-isopropylmalate dehydratase | 3-Carboxy-2-hydroxy-4-methylpentanoate <-> 2-Isopropylmaleate + H2O | cytosol | 4.2.1.33 | g.29565.CDS.971 or g.29565.CDS.820 | -
2-isopropylmalate hydratase | 2-Isopropylmaleate + H2O <-> 3-Carboxy-3-hydroxy-4-methylpentanoate | cytosol | 4.2.1.33 | g.29565.CDS.820 and g.29565.CDS.971 | -
ketol-acid reductoisomerase (2,3-dihydroxy-3-methylbutanoate) | (R)-2,3-Dihydroxy-3-methylbutanoate + NADP+ <-> (S)-2-Acetolactate + H+ + NADPH | cytosol | 1.1.1.86 | g.29565.CDS.865 | -
2-Acetolactate pyruvate-lyase (carboxylating) | (S)-2-Acetolactate + Thiamine diphosphate <-> Hydroxy ethyl Thiamin diphosphate + Pyruvate | cytosol | 2.2.1.6 | (g.29565.CDS.5488 or g.29565.CDS.4144) and (g.29565.CDS.5694 or g.29565.CDS.500) | -
(S)-2-Aceto-2-hydroxybutanoate pyruvate-lyase (carboxylating) | 2-Oxobutanoate + Hydroxy ethyl Thiamin diphosphate <-> (S)-2-Aceto-2-hydroxybutanoate + Thiamine diphosphate | cytosol | 2.2.1.6 | (g.29565.CDS.5488 or g.29565.CDS.4144) and (g.29565.CDS.5694 or g.29565.CDS.500) | -
pyruvatethiamin diphosphate acetaldehydetransferase | H+ + Pyruvate + Thiamine diphosphate -> CO2 + Hydroxy ethyl Thiamin diphosphate | cytosol | 2.2.1.6 | (g.29565.CDS.5488 or g.29565.CDS.4144) and (g.29565.CDS.5694 or g.29565.CDS.500) | -
(S)-2-Acetolactate isomerase | (S)-2-Acetolactate <-> 2-Oxo-3-hydroxyisovalerate | cytosol | 5.4.99.3, 1.1.1.86 | g.29565.CDS.865 | -
ketol-acid reductoisomerase (2,3-dihydroxy-3-methylbutanoate) | (R)-2,3-Dihydroxy-3-methylbutanoate + NADP+ <-> 2-Oxo-3-hydroxyisovalerate + H+ + NADPH | cytosol | 1.1.1.86 | g.29565.CDS.865 | -
2-Methylacetyl-CoA thiolase | 2-methylacetoacetyl-CoA(4-) + CoA -> Acetyl-CoA + Propanoyl-CoA | cytosol | 2.3.1.16 | g.29565.CDS.1469 | -
Methylmalonyl Coenzyme A Decarboxylase | H+ + (S)-methylmalonyl-CoA(5-) -> CO2 + Propanoyl-CoA | cytosol | 4.1.1.9 | g.29565.CDS.4265 | -
methylmalonate-semialdehyde dehydrogenase (malonic semialdehyde) | CoA + 3-oxopropanoate + NAD+ -> Acetyl-CoA + CO2 + NADH | cytosol | 1.2.1.27 | g.29565.CDS.815 | -

Genes: g.29565.CDS.865, g.29565.CDS.985, g.29565.CDS.5488, g.29565.CDS.4144, g.29565.CDS.5694, g.29565.CDS.500, g.29565.CDS.1393, g.29565.CDS.5363, g.29565.CDS.3789, g.29565.CDS.4769, g.29565.CDS.4052, g.29565.CDS.1572, g.29565.CDS.2767, g.29565.CDS.4405, g.29565.CDS.971, g.29565.CDS.820, g.29565.CDS.1469, g.29565.CDS.4265, g.29565.CDS.815

Subsystem: Valine, leucine, and isoleucine metabolism